Carbon fixation in photosynthetic organisms - Campylobacter jejuni subsp. jejuni 81-176
KEGG pathway cjj00710
Organism: Campylobacter jejuni subsp. jejuni 81-176 (Prokaryotes > Bacteria > Campylobacterota > Campylobacter)
Genes are placed on KEGG's reference pathway by orthology. The organism may not use every step.
Class: Metabolism > Energy metabolism

[Reductive pentose phosphate cycle (Calvin cycle) (module M00165, partly present)]
Step 1: CO2 + D-Ribulose 1,5-bisphosphate => 3-Phospho-D-glycerate. Reaction R00024. No gene is listed for this step.
Step 2: 3-Phospho-D-glycerate => 3-Phospho-D-glyceroyl phosphate. ATP + 3-Phospho-D-glycerate <=> ADP + 3-Phospho-D-glyceroyl phosphate (R01512, EC 2.7.2.3). Catalysed by phosphoglycerate kinase: pgk (CJJ81176_1401).
Step 3: 3-Phospho-D-glyceroyl phosphate => D-Glyceraldehyde 3-phosphate. D-Glyceraldehyde 3-phosphate + Orthophosphate + NAD+ <=> 3-Phospho-D-glyceroyl phosphate + NADH + H+ (R01061, EC 1.2.1.12). Catalysed by glyceraldehyde 3-phosphate dehydrogenase (phosphorylating): gapA (CJJ81176_1402).
Step 4: D-Glyceraldehyde 3-phosphate <=> Glycerone phosphate (R01015, EC 5.3.1.1). Catalysed by triosephosphate isomerase (TIM): tpiA (CJJ81176_1400).
Step 5: D-Glyceraldehyde 3-phosphate + Glycerone phosphate => D-Fructose 1,6-bisphosphate. D-Fructose 1,6-bisphosphate <=> Glycerone phosphate + D-Glyceraldehyde 3-phosphate (R01068, EC 4.1.2.13). Catalysed by fructose-bisphosphate aldolase, class II: fbaA (CJJ81176_0625).
Step 6: D-Fructose 1,6-bisphosphate => D-Fructose 6-phosphate. D-Fructose 1,6-bisphosphate + H2O <=> D-Fructose 6-phosphate + Orthophosphate (R00762, EC 3.1.3.11). Catalysed by fructose-1,6-bisphosphatase I: fbp (CJJ81176_0857).
Step 7: D-Fructose 6-phosphate + D-Glyceraldehyde 3-phosphate <=> D-Erythrose 4-phosphate + D-Xylulose 5-phosphate (R01067, EC 2.2.1.1). Catalysed by transketolase: tkt (CJJ81176_1636).
Step 8: D-Erythrose 4-phosphate + Glycerone phosphate => Sedoheptulose 1,7-bisphosphate. Sedoheptulose 1,7-bisphosphate <=> Glycerone phosphate + D-Erythrose 4-phosphate (R01829, EC 4.1.2.13). Catalysed by fructose-bisphosphate aldolase, class II: fbaA.
Step 9: From the product of step 7: D-Erythrose 4-phosphate + D-Fructose 6-phosphate => Sedoheptulose 7-phosphate + D-Glyceraldehyde 3-phosphate. Sedoheptulose 7-phosphate + D-Glyceraldehyde 3-phosphate <=> D-Erythrose 4-phosphate + D-Fructose 6-phosphate (R08575, EC 2.2.1.2). Catalysed by transaldolase: tal (CJJ81176_0307).
Step 10: From the product of step 8: Sedoheptulose 1,7-bisphosphate => Sedoheptulose 7-phosphate. Reaction R01845. No gene is listed for this step.
Step 11: Sedoheptulose 7-phosphate + D-Glyceraldehyde 3-phosphate <=> D-Ribose 5-phosphate + D-Xylulose 5-phosphate (R01641, EC 2.2.1.1). Catalysed by transketolase: tkt.
Step 12: D-Ribose 5-phosphate <=> D-Ribulose 5-phosphate (R01056, EC 5.3.1.6). Catalysed by ribose 5-phosphate isomerase B: rpiB (CJJ81176_0932).
Step 13: From the product of step 11: D-Xylulose 5-phosphate => D-Ribulose 5-phosphate. D-Ribulose 5-phosphate <=> D-Xylulose 5-phosphate (R01529, EC 5.1.3.1). Catalysed by ribulose-phosphate 3-epimerase: rpe (CJJ81176_0476).
Step 14: D-Ribulose 5-phosphate => D-Ribulose 1,5-bisphosphate. Reaction R01523. No gene is listed for this step.

[Further reactions]
  Oxaloacetate => (S)-Malate. (S)-Malate + NAD+ <=> Oxaloacetate + NADH + H+ (R00342, EC 1.1.1.37). Catalysed by malate dehydrogenase: mdh (CJJ81176_0557).
  Oxaloacetate => Phosphoenolpyruvate. ATP + Oxaloacetate <=> ADP + Phosphoenolpyruvate + CO2 (R00341, EC 4.1.1.49). Catalysed by phosphoenolpyruvate carboxykinase (ATP): pckA (CJJ81176_0939).
  (S)-Malate <=> Pyruvate + CO2. (S)-Malate + NADP+ <=> Pyruvate + CO2 + NADPH + H+ (R00216, EC 1.1.1.40). Catalysed by malate dehydrogenase (oxaloacetate-decarboxylating)(NADP+): CJJ81176_1304.
